Staphylococcus aureus subsp. aureus MW2 SEED model (ModelSEED/ProjectNotebooks): Glycolysis and Gluconeogenesis
Organism: Staphylococcus aureus subsp. aureus MW2
6 reactions and 6 genes.

1. 2-Phospho-D-glycerate hydro-lyase, EC 4.2.1.11
   2-Phospho-D-glycerate <-> H2O + Phosphoenolpyruvate  (cytosol)
   Genes: peg.738

2. D-Fructose-1,6-bisphosphate 1-phosphohydrolase, EC 3.1.3.11
   H2O + D-fructose-1,6-bisphosphate -> Phosphate + H+ + D-fructose-6-phosphate  (cytosol)
   Genes: peg.2435

3. 2-Phospho-D-glycerate 2,3-phosphomutase, EC 5.4.2.1
   2-Phospho-D-glycerate <-> 3-Phosphoglycerate  (cytosol)
   Genes: peg.737

4. ATP:3-phospho-D-glycerate 1-phosphotransferase, EC 2.7.2.3
   ATP + H+ + 3-Phosphoglycerate <-> ADP + 1,3-Bisphospho-D-glycerate  (cytosol)
   Genes: peg.735

5. D-Glyceraldehyde-3-phosphate:NAD+ oxidoreductase(phosphorylating), EC 1.2.1.12
   NADH + 1,3-Bisphospho-D-glycerate -> NAD + Phosphate + Glyceraldehyde3-phosphate  (cytosol)
   Genes: peg.734

6. D-Glyceraldehyde-3-phosphate:NADP+ oxidoreductase(phosphorylating), EC 1.2.1.12
   NADPH + 1,3-Bisphospho-D-glycerate -> NADP + Phosphate + Glyceraldehyde3-phosphate  (cytosol)
   Genes: peg.1630

Genes: peg.734, peg.738, peg.2435, peg.737, peg.1630, peg.735